One subsystem of Pseudomonas putida KT2440 (jmcamza/biotech-strains-gems), a genome-scale metabolic model of Pseudomonas putida KT2440: 20 reactions and 19 genes.
The model file names no subsystems; reactions are grouped by the subsystem or pathway that their identifiers have in BiGG, VMH, KEGG or MetaCyc, so a group may be only a fragment of its pathway.

1. 3-hydroxyisobutyryl-CoA hydrolase, EC 3.1.2.4
   H2O + (S)-3-Hydroxyisobutyryl-CoA → CoA + H+ + 3-Hydroxy-2-methylpropanoate  (cytosol)

2. 3-hydroxyisobutyrate dehydrogenase, EC 1.1.1.35
   NAD+ + 3-Hydroxy-2-methylpropanoate → H+ + NADH + (S)-Methylmalonate semialdehyde  (cytosol)
   Genes: NP_746775.1

3. Acetolactate synthase, EC 2.2.1.6
   H+ + 2 Pyruvate → (S)-2-Acetolactate + CO2  (cytosol)
   Genes: NP_746788.1 and NP_746789.1

4. Ketol-acid reductoisomerase (2,3-dihydroxy-3-methylbutanoate), EC 1.1.1.86
   (R)-2,3-Dihydroxy-3-methylbutanoate + NADP+ ⇌ (S)-2-Acetolactate + H+ + NADPH  (cytosol)
   Genes: NP_746787.1

5. Acyl CoA dehydrogenase  isobutyryl CoA, EC 1.3.99.2
   O2 + 2 Isobutyryl-CoA → 2 H2O + 2 2-Methylprop-2-enoyl-CoA  (cytosol)
   Genes: NP_744916.1 or NP_745857.1

6. Dihydroxy-acid dehydratase (2,3-dihydroxy-3-methylbutanoate), EC 4.2.1.9
   (R)-2,3-Dihydroxy-3-methylbutanoate → 3-Methyl-2-oxobutanoate + H2O  (cytosol)
   Genes: NP_746602.1 or NP_747229.1

7. 2-isopropylmalate synthase, EC 2.3.3.13
   3-Methyl-2-oxobutanoate + Acetyl-CoA + H2O → 3-Carboxy-3-hydroxy-4-methylpentanoate + CoA + H+  (cytosol)
   Genes: NP_743186.1

8. 2-isopropylmalate hydratase, EC 4.2.1.33
   2-Isopropylmaleate + H2O ⇌ 3-Carboxy-3-hydroxy-4-methylpentanoate  (cytosol)
   Genes: NP_744136.1 and NP_744137.1

9. Valine dehydrogenase, EC 1.4.1.23, 1.4.1.9
   H2O + NAD+ + L-Valine ⇌ 3-Methyl-2-oxobutanoate + H+ + NADH + Ammonium  (cytosol)
   Genes: NP_746726.1

10. Valine transaminase, EC 2.6.1.6
   2-Oxoglutarate + L-Valine ⇌ 3-Methyl-2-oxobutanoate + L-Glutamate  (cytosol)
   Genes: NP_745648.1

11. Isoleucine transaminase, EC 2.6.1.42
   2-Oxoglutarate + L-Isoleucine ⇌ (S)-3-Methyl-2-oxopentanoate + L-Glutamate  (cytosol)
   Genes: NP_745648.1

12. Leucine transaminase, EC 2.6.1.67
   2-Oxoglutarate + L-Leucine ⇌ 4-Methyl-2-oxopentanoate + L-Glutamate  (cytosol)
   Genes: NP_745648.1

13. L leucine dehydrogenase, EC 1.4.1.9
   H2O + L-Leucine + NAD+ ⇌ 4-Methyl-2-oxopentanoate + H+ + NADH + Ammonium  (cytosol)
   Genes: NP_746726.1

14. 3-isopropylmalate dehydrogenase, EC 1.1.1.85
   3-Carboxy-2-hydroxy-4-methylpentanoate + NAD+ → 3-Carboxy-4-methyl-2-oxopentanoate + H+ + NADH  (cytosol)
   Genes: NP_744139.1

15. 2-Oxo-4-methyl-3-carboxypentanoate decarboxylation, EC 1.1.1.85
   3-Carboxy-4-methyl-2-oxopentanoate + H+ → 4-Methyl-2-oxopentanoate + CO2  (cytosol)
   Genes: none (spontaneous)

16. 3-isopropylmalate dehydratase, EC 4.2.1.33
   3-Carboxy-2-hydroxy-4-methylpentanoate ⇌ 2-Isopropylmaleate + H2O  (cytosol)
   Genes: NP_744136.1 and NP_744137.1

17. L-threonine deaminase, EC 4.3.1.19
   L-Threonine → 2-Oxobutanoate + Ammonium  (cytosol)
   Genes: NP_745074.1 or NP_745335.1 or NP_745584.1 or NP_746543.1 or NP_747250.1

18. 2-aceto-2-hydroxybutanoate synthase, EC 2.2.1.6
   2-Oxobutanoate + H+ + Pyruvate → (S)-2-Aceto-2-hydroxybutanoate + CO2  (cytosol)
   Genes: NP_746788.1 and NP_746789.1

19. Ketol-acid reductoisomerase (2-Acetolactate), EC 1.1.1.86
   (S)-2-Aceto-2-hydroxybutanoate + H+ + NADPH ⇌ (R)-2,3-Dihydroxy-3-methylpentanoate + NADP+  (cytosol)
   Genes: NP_746787.1

20. Dihydroxy-acid dehydratase (2,3-dihydroxy-3-methylpentanoate), EC 4.2.1.9
   (R)-2,3-Dihydroxy-3-methylpentanoate → (S)-3-Methyl-2-oxopentanoate + H2O  (cytosol)
   Genes: NP_746602.1 or NP_747229.1

Genes: NP_746788.1, NP_746789.1, NP_744916.1, NP_745857.1, NP_746602.1, NP_747229.1, NP_746775.1, NP_745648.1, NP_744139.1, NP_744136.1, NP_744137.1, NP_743186.1, NP_746787.1, NP_746726.1, NP_745074.1, NP_745335.1, NP_745584.1, NP_746543.1, NP_747250.1

Subsystem: Valine, leucine, and isoleucine metabolism